Deoxyribose and Deoxynucleoside Catabolism in Mycoplasmopsis pulmonis UAB CTIP
Subsystem of Mycoplasma pulmonis UAB CTIP SEED model (ModelSEED/ProjectNotebooks), a genome-scale metabolic model of Mycoplasmopsis pulmonis UAB CTIP. It holds 5 reactions and 3 genes.

- Phosphate + H+ + Deoxyadenosine ⇌ Adenine + deoxyribose-1-phosphate in the cytosol. Deoxyadenosine:orthophosphate ribosyltransferase (EC 2.4.2.1), encoded by peg.645.
- Phosphate + H+ + Deoxyguanosine ⇌ Guanine + deoxyribose-1-phosphate in the cytosol. Deoxyguanosine:orthophosphate ribosyltransferase (EC 2.4.2.1), encoded by peg.645.
- deoxyribose-1-phosphate ⇌ deoxyribose-5-phosphate in the cytosol. 2-Deoxy-D-ribose 1-phosphate 1,5-phosphomutase (EC 5.4.2.7), encoded by peg.277.
- deoxyribose-5-phosphate ⇌ Acetaldehyde + Glyceraldehyde3-phosphate in the cytosol. 2-Deoxy-D-ribose-5-phosphate acetaldehyde-lyase (EC 4.1.2.4), encoded by peg.314.
- Ribose 1-phosphate ⇌ ribose-5-phosphate in the cytosol. D-Ribose 1,5-phosphomutase (EC 5.4.2.2), encoded by peg.277.

Genes: peg.645, peg.277, peg.314